A KEGG organism pathway
Organism: Microbacterium horticulturae (Prokaryotes > Bacteria > Actinomycetota > Microbacterium)
The steps and any description are KEGG's general ones. This genome's genes are matched to them by orthology.
Only part of this genome's gene assignments is listed here. (part 1 of 4)

## Reaction sequence 1 (genes listed for only part of it)
Step 1: Pyruvate <=> (S)-2-Acetolactate. (S)-2-Acetolactate + CO2 <=> 2 Pyruvate (R00226, EC 2.2.1.6). Catalysed by acetolactate synthase I/III small subunit: ilvN (PU630_09130).
Step 2: (S)-2-Acetolactate <=> 3-Hydroxy-3-methyl-2-oxobutanoic acid (R05071, EC 1.1.1.86). Catalysed by ketol-acid reductoisomerase: ilvC (PU630_09125).
Step 3: 3-Hydroxy-3-methyl-2-oxobutanoic acid => (R)-2,3-Dihydroxy-3-methylbutanoate. (R)-2,3-Dihydroxy-3-methylbutanoate + NADP+ <=> 3-Hydroxy-3-methyl-2-oxobutanoic acid + NADPH + H+ (R04440, EC 1.1.1.86). Catalysed by ketol-acid reductoisomerase: ilvC.
* Alternative to steps 2-3: (S)-2-Acetolactate => (R)-2,3-Dihydroxy-3-methylbutanoate. (R)-2,3-Dihydroxy-3-methylbutanoate + NADP+ <=> (S)-2-Acetolactate + NADPH + H+ (R04439, EC 1.1.1.86). Catalysed by ketol-acid reductoisomerase: ilvC.
Step 4: (R)-2,3-Dihydroxy-3-methylbutanoate <=> 3-Methyl-2-oxobutanoic acid. (R)-2,3-Dihydroxy-3-methylbutanoate <=> 3-Methyl-2-oxobutanoic acid + H2O (R04441, EC 4.2.1.9). Catalysed by dihydroxy-acid dehydratase: ilvD (PU630_09140), ilvD (PU630_15890).
Step 5: 3-Methyl-2-oxobutanoic acid <=> L-Valine. Reaction R01214.
Step 6: New starting compound: 2-Oxobutanoate <=> (S)-2-Aceto-2-hydroxybutanoate. Pyruvate + 2-Oxobutanoate <=> (S)-2-Aceto-2-hydroxybutanoate + CO2 (R08648, EC 2.2.1.6). Catalysed by acetolactate synthase I/III small subunit: ilvN.
Step 7: (S)-2-Aceto-2-hydroxybutanoate <=> (R)-3-Hydroxy-3-methyl-2-oxopentanoate (R05069, EC 1.1.1.86). Catalysed by ketol-acid reductoisomerase: ilvC.
Step 8: (R)-3-Hydroxy-3-methyl-2-oxopentanoate => (R)-2,3-Dihydroxy-3-methylpentanoate. (R)-2,3-Dihydroxy-3-methylpentanoate + NADP+ <=> (R)-3-Hydroxy-3-methyl-2-oxopentanoate + NADPH + H+ (R05068, EC 1.1.1.86). Catalysed by ketol-acid reductoisomerase: ilvC.
Step 9: (R)-2,3-Dihydroxy-3-methylpentanoate <=> (S)-3-Methyl-2-oxopentanoic acid. (R)-2,3-Dihydroxy-3-methylpentanoate <=> (S)-3-Methyl-2-oxopentanoic acid + H2O (R05070, EC 4.2.1.9). Catalysed by dihydroxy-acid dehydratase: ilvD.
Step 10: (S)-3-Methyl-2-oxopentanoic acid <=> L-Isoleucine. Reaction R02199.

## Reaction sequence 2 (genes listed for only part of it)
Step 1: 5-Phospho-alpha-D-ribose 1-diphosphate + L-Glutamine <=> 5-Phosphoribosylamine. 5-Phosphoribosylamine + Diphosphate + L-Glutamate <=> L-Glutamine + 5-Phospho-alpha-D-ribose 1-diphosphate + H2O (R01072, EC 2.4.2.14). Catalysed by amidophosphoribosyltransferase: purF (PU630_00595).
Step 2: 5-Phosphoribosylamine <=> 5'-Phosphoribosylglycinamide. ATP + 5-Phosphoribosylamine + Glycine <=> ADP + Orthophosphate + 5'-Phosphoribosylglycinamide (R04144, EC 6.3.4.13). Catalysed by phosphoribosylamine---glycine ligase: purD (PU630_00570).
Step 3: 5'-Phosphoribosylglycinamide <=> 5'-Phosphoribosyl-N-formylglycinamide. 10-Formyltetrahydrofolate + 5'-Phosphoribosylglycinamide <=> Tetrahydrofolate + 5'-Phosphoribosyl-N-formylglycinamide (R04325, EC 2.1.2.2). Catalysed by phosphoribosylglycinamide formyltransferase 1: purN (PU630_12550).
Step 4: 5'-Phosphoribosyl-N-formylglycinamide <=> 2-(Formamido)-N1-(5'-phosphoribosyl)acetamidine. ATP + 5'-Phosphoribosyl-N-formylglycinamide + L-Glutamine + H2O <=> ADP + Orthophosphate + 2-(Formamido)-N1-(5'-phosphoribosyl)acetamidine + L-Glutamate (R04463, EC 6.3.5.3). Catalysed by phosphoribosylformylglycinamidine synthase subunit PurS: purS (PU630_00455); phosphoribosylformylglycinamidine synthase subunit PurQ / glutaminase: purQ (PU630_00450); phosphoribosylformylglycinamidine synthase subunit PurL: purL (PU630_00310).
Step 5: 2-(Formamido)-N1-(5'-phosphoribosyl)acetamidine <=> Aminoimidazole ribotide. ATP + 2-(Formamido)-N1-(5'-phosphoribosyl)acetamidine <=> ADP + Orthophosphate + Aminoimidazole ribotide (R04208, EC 6.3.3.1). Catalysed by phosphoribosylformylglycinamidine cyclo-ligase: purM (PU630_00590).
Step 6: Aminoimidazole ribotide <=> 5-Carboxyamino-1-(5-phospho-D-ribosyl)imidazole. Reaction R07404.
Step 7: 5-Carboxyamino-1-(5-phospho-D-ribosyl)imidazole <=> 1-(5-Phospho-D-ribosyl)-5-amino-4-imidazolecarboxylate (R07405, EC 5.4.99.18). Catalysed by 5-(carboxyamino)imidazole ribonucleotide mutase: purE (PU630_11785).
Step 8: 1-(5-Phospho-D-ribosyl)-5-amino-4-imidazolecarboxylate <=> 1-(5'-Phosphoribosyl)-5-amino-4-(N-succinocarboxamide)-imidazole. ATP + 1-(5-Phospho-D-ribosyl)-5-amino-4-imidazolecarboxylate + L-Aspartate <=> ADP + Orthophosphate + 1-(5'-Phosphoribosyl)-5-amino-4-(N-succinocarboxamide)-imidazole (R04591, EC 6.3.2.6). Catalysed by phosphoribosylaminoimidazole-succinocarboxamide synthase: PU630_00535.
Step 9: 1-(5'-Phosphoribosyl)-5-amino-4-(N-succinocarboxamide)-imidazole <=> 1-(5'-Phosphoribosyl)-5-amino-4-imidazolecarboxamide. 1-(5'-Phosphoribosyl)-5-amino-4-(N-succinocarboxamide)-imidazole <=> Fumarate + 1-(5'-Phosphoribosyl)-5-amino-4-imidazolecarboxamide (R04559, EC 4.3.2.2). Catalysed by adenylosuccinate lyase: purB (PU630_16655).
Step 10: 1-(5'-Phosphoribosyl)-5-amino-4-imidazolecarboxamide <=> 1-(5'-Phosphoribosyl)-5-formamido-4-imidazolecarboxamide. Reaction R04560 or R06975.
Step 11: 1-(5'-Phosphoribosyl)-5-formamido-4-imidazolecarboxamide <=> IMP. Reaction R01127.

## Reaction sequence 3
Step 1: ADP <=> dADP. dADP + Thioredoxin disulfide + H2O <=> Thioredoxin + ADP (R02017, EC 1.17.4.1). Catalysed by ribonucleoside-diphosphate reductase alpha chain: nrdE (PU630_05245); ribonucleoside-diphosphate reductase beta chain: nrdF (PU630_05250).
Step 2: dADP <=> dATP. ATP + dADP <=> ADP + dATP (R01137, EC 2.7.4.6). Catalysed by nucleoside-diphosphate kinase: ndk (PU630_07175).
Step 3: New starting compound: GDP <=> dGDP. dGDP + Thioredoxin disulfide + H2O <=> GDP + Thioredoxin (R02019, EC 1.17.4.1). Catalysed by ribonucleoside-diphosphate reductase alpha chain: nrdE; ribonucleoside-diphosphate reductase beta chain: nrdF.
Step 4: dGDP <=> dGTP. ATP + dGDP <=> ADP + dGTP (R01857, EC 2.7.4.6). Catalysed by nucleoside-diphosphate kinase: ndk.
Step 5: New starting compound: CDP <=> dCDP. dCDP + Thioredoxin disulfide + H2O <=> Thioredoxin + CDP (R02024, EC 1.17.4.1). Catalysed by ribonucleoside-diphosphate reductase alpha chain: nrdE; ribonucleoside-diphosphate reductase beta chain: nrdF.
Step 6: dCDP <=> dCTP. ATP + dCDP <=> ADP + dCTP (R02326, EC 2.7.4.6). Catalysed by nucleoside-diphosphate kinase: ndk.
Step 7: New starting compound: UDP <=> dUDP. dUDP + Thioredoxin disulfide + H2O <=> Thioredoxin + UDP (R02018, EC 1.17.4.1). Catalysed by ribonucleoside-diphosphate reductase alpha chain: nrdE; ribonucleoside-diphosphate reductase beta chain: nrdF.
Step 8: dUDP <=> dUTP. ATP + dUDP <=> ADP + dUTP (R02331, EC 2.7.4.6). Catalysed by nucleoside-diphosphate kinase: ndk.

## Reaction sequence 4 (genes listed for only part of it)
Step 1: 5-Phospho-alpha-D-ribose 1-diphosphate <=> 1-(5-Phospho-D-ribosyl)-ATP. 1-(5-Phospho-D-ribosyl)-ATP + Diphosphate <=> ATP + 5-Phospho-alpha-D-ribose 1-diphosphate (R01071, EC 2.4.2.17). Catalysed by ATP phosphoribosyltransferase: hisG (PU630_08320).
Step 2: 1-(5-Phospho-D-ribosyl)-ATP <=> Phosphoribosyl-AMP. Reaction R04035.
Step 3: Phosphoribosyl-AMP <=> 5-(5-Phospho-D-ribosylaminoformimino)-1-(5-phosphoribosyl)-imidazole-4-carboxamide. Phosphoribosyl-AMP + H2O <=> 5-(5-Phospho-D-ribosylaminoformimino)-1-(5-phosphoribosyl)-imidazole-4-carboxamide (R04037, EC 3.5.4.19). Catalysed by phosphoribosyl-AMP cyclohydrolase: hisI (PU630_08330).
Step 4: 5-(5-Phospho-D-ribosylaminoformimino)-1-(5-phosphoribosyl)-imidazole-4-carboxamide <=> N-(5'-Phospho-D-1'-ribulosylformimino)-5-amino-1-(5''-phospho-D-ribosyl)-4-imidazolecarboxamide (R04640, EC 5.3.1.16). Catalysed by phosphoribosyl isomerase A: priA (PU630_10590).
Step 5: N-(5'-Phospho-D-1'-ribulosylformimino)-5-amino-1-(5''-phospho-D-ribosyl)-4-imidazolecarboxamide <=> D-erythro-1-(Imidazol-4-yl)glycerol 3-phosphate. N-(5'-Phospho-D-1'-ribulosylformimino)-5-amino-1-(5''-phospho-D-ribosyl)-4-imidazolecarboxamide + L-Glutamine <=> D-erythro-1-(Imidazol-4-yl)glycerol 3-phosphate + 1-(5'-Phosphoribosyl)-5-amino-4-imidazolecarboxamide + L-Glutamate (R04558, EC 4.3.2.10). Catalysed by imidazole glycerol-phosphate synthase subunit HisF: hisF (PU630_08325); imidazole glycerol-phosphate synthase subunit HisH: hisH (PU630_10595).
Step 6: D-erythro-1-(Imidazol-4-yl)glycerol 3-phosphate <=> 3-(Imidazol-4-yl)-2-oxopropyl phosphate. D-erythro-1-(Imidazol-4-yl)glycerol 3-phosphate <=> 3-(Imidazol-4-yl)-2-oxopropyl phosphate + H2O (R03457, EC 4.2.1.19). Catalysed by imidazoleglycerol-phosphate dehydratase: hisB (PU630_10600).
Step 7: 3-(Imidazol-4-yl)-2-oxopropyl phosphate <=> L-Histidinol phosphate. Reaction R03243.
Step 8: L-Histidinol phosphate <=> L-Histidinol. Reaction R03013.
Step 9: L-Histidinol <=> L-Histidinal. L-Histidinol + NAD+ <=> L-Histidinal + NADH + H+ (R03012, EC 1.1.1.23). Catalysed by histidinol dehydrogenase: hisD (PU630_06375).
Step 10: L-Histidinal <=> L-Histidine. L-Histidinal + H2O + NAD+ <=> L-Histidine + NADH + H+ (R01163, EC 1.1.1.23). Catalysed by histidinol dehydrogenase: hisD.

## Reaction sequence 5
Step 1: Oxaloacetate + Acetyl-CoA <=> Citrate. Citrate + CoA <=> Acetyl-CoA + H2O + Oxaloacetate (R00351, EC 2.3.3.1, 2.3.3.5). Catalysed by citrate synthase: PU630_09630; 2-methylcitrate synthase: PU630_13740.
Step 2: Citrate <=> Isocitrate. Citrate <=> cis-Aconitate + H2O (R01325, EC 4.2.1.3). Catalysed by aconitate hydratase A / 2-methylisocitrate dehydratase: acnA (PU630_12275). Then: Isocitrate <=> cis-Aconitate + H2O (R01900, EC 4.2.1.3). Catalysed by aconitate hydratase A / 2-methylisocitrate dehydratase: acnA. Alternatively: Citrate <=> Isocitrate (R01324, EC 4.2.1.3). Catalysed by aconitate hydratase A / 2-methylisocitrate dehydratase: acnA.
Step 3: Isocitrate <=> 2-Oxoglutarate. Isocitrate + NADP+ <=> Oxalosuccinate + NADPH + H+ (R01899, EC 1.1.1.42). Catalysed by isocitrate dehydrogenase: PU630_12505. Then: Oxalosuccinate <=> 2-Oxoglutarate + CO2 (R00268, EC 1.1.1.42). Catalysed by isocitrate dehydrogenase: PU630_12505. Alternatively: Isocitrate + NADP+ <=> 2-Oxoglutarate + CO2 + NADPH + H+ (R00267, EC 1.1.1.42). Catalysed by isocitrate dehydrogenase: PU630_12505.

## Reaction sequence 6 (genes listed for only part of it)
Step 1: L-Aspartate <=> 4-Phospho-L-aspartate. Reaction R00480.
Step 2: 4-Phospho-L-aspartate <=> L-Aspartate 4-semialdehyde. Reaction R02291.
Step 3: L-Aspartate 4-semialdehyde <=> (2S,4S)-4-Hydroxy-2,3,4,5-tetrahydrodipicolinate. Reaction R10147.
Step 4: (2S,4S)-4-Hydroxy-2,3,4,5-tetrahydrodipicolinate <=> 2,3,4,5-Tetrahydrodipicolinate. 2,3,4,5-Tetrahydrodipicolinate + NAD+ + H2O <=> (2S,4S)-4-Hydroxy-2,3,4,5-tetrahydrodipicolinate + NADH + H+ (R04198, EC 1.17.1.8). Catalysed by 4-hydroxy-tetrahydrodipicolinate reductase: dapB (PU630_10795). Alternatively: 2,3,4,5-Tetrahydrodipicolinate + NADP+ + H2O <=> (2S,4S)-4-Hydroxy-2,3,4,5-tetrahydrodipicolinate + NADPH + H+ (R04199, EC 1.17.1.8). Catalysed by 4-hydroxy-tetrahydrodipicolinate reductase: dapB.
Step 5: 2,3,4,5-Tetrahydrodipicolinate <=> N-Succinyl-2-L-amino-6-oxoheptanedioate. Succinyl-CoA + 2,3,4,5-Tetrahydrodipicolinate + H2O <=> CoA + N-Succinyl-2-L-amino-6-oxoheptanedioate (R04365, EC 2.3.1.117). Catalysed by 2,3,4,5-tetrahydropyridine-2,6-dicarboxylate N-succinyltransferase: dapD (PU630_09610).
Step 6: N-Succinyl-2-L-amino-6-oxoheptanedioate <=> N-Succinyl-LL-2,6-diaminoheptanedioate. N-Succinyl-LL-2,6-diaminoheptanedioate + 2-Oxoglutarate <=> N-Succinyl-2-L-amino-6-oxoheptanedioate + L-Glutamate (R04475, EC 2.6.1.17). Catalysed by acetylornithine/N-succinyldiaminopimelate aminotransferase: PU630_10505.
Step 7: N-Succinyl-LL-2,6-diaminoheptanedioate <=> LL-2,6-Diaminoheptanedioate. N-Succinyl-LL-2,6-diaminoheptanedioate + H2O <=> Succinate + LL-2,6-Diaminoheptanedioate (R02734, EC 3.5.1.18). Catalysed by succinyl-diaminopimelate desuccinylase: dapE (PU630_09605).
Step 8: LL-2,6-Diaminoheptanedioate <=> meso-2,6-Diaminoheptanedioate (R02735, EC 5.1.1.7). Catalysed by diaminopimelate epimerase: dapF (PU630_10655).
Step 9: meso-2,6-Diaminoheptanedioate <=> L-Lysine. meso-2,6-Diaminoheptanedioate <=> L-Lysine + CO2 (R00451, EC 4.1.1.20). Catalysed by diaminopimelate decarboxylase: lysA (PU630_11155).

## Reaction sequence 7 (genes listed for only part of it)
Step 1: Oxaloacetate <=> Phosphoenolpyruvate. GTP + Oxaloacetate <=> GDP + Phosphoenolpyruvate + CO2 (R00431, EC 4.1.1.32). Catalysed by phosphoenolpyruvate carboxykinase (GTP): PU630_12230. Alternatively: ITP + Oxaloacetate <=> IDP + Phosphoenolpyruvate + CO2 (R00726, EC 4.1.1.32). Catalysed by phosphoenolpyruvate carboxykinase (GTP): PU630_12230.
Step 2: Phosphoenolpyruvate <=> 2-Phospho-D-glycerate. 2-Phospho-D-glycerate <=> Phosphoenolpyruvate + H2O (R00658, EC 4.2.1.11). Catalysed by enolase 1/2/3: eno (PU630_08020), eno (PU630_10115).
Step 3: 2-Phospho-D-glycerate <=> 3-Phospho-D-glycerate. Reaction R01518.
Step 4: 3-Phospho-D-glycerate <=> 3-Phospho-D-glyceroyl phosphate. Reaction R01512.
Step 5: 3-Phospho-D-glyceroyl phosphate <=> D-Glyceraldehyde 3-phosphate. D-Glyceraldehyde 3-phosphate + Orthophosphate + NAD+ <=> 3-Phospho-D-glyceroyl phosphate + NADH + H+ (R01061, EC 1.2.1.12). Catalysed by glyceraldehyde 3-phosphate dehydrogenase (phosphorylating): gap (PU630_06565).
Step 6: D-Glyceraldehyde 3-phosphate <=> Glycerone phosphate. Reaction R01015.
Step 7: Glycerone phosphate + D-Glyceraldehyde 3-phosphate <=> D-Fructose 1,6-bisphosphate. D-Fructose 1,6-bisphosphate <=> Glycerone phosphate + D-Glyceraldehyde 3-phosphate (R01068, EC 4.1.2.13). Catalysed by fructose-bisphosphate aldolase, class II: fbaA (PU630_09925), fbaA (PU630_13010).
Step 8: D-Fructose 1,6-bisphosphate <=> D-Fructose 6-phosphate. D-Fructose 1,6-bisphosphate + H2O <=> D-Fructose 6-phosphate + Orthophosphate (R00762, EC 3.1.3.11). Catalysed by fructose-1,6-bisphosphatase II: glpX (PU630_09920).

## Reaction sequence 8 (genes listed for only part of it)
Step 1: alpha-D-Glucose <=> alpha-D-Glucose 6-phosphate. Polyphosphate + alpha-D-Glucose <=> Polyphosphate + alpha-D-Glucose 6-phosphate (R02189, EC 2.7.1.63). Catalysed by polyphosphate glucokinase: PU630_07705.
Step 2: alpha-D-Glucose 6-phosphate <=> D-Fructose 6-phosphate. Reaction R13199.
Step 3: D-Fructose 6-phosphate <=> D-Fructose 1,6-bisphosphate. ATP + D-Fructose 6-phosphate <=> ADP + D-Fructose 1,6-bisphosphate (R00756, EC 2.7.1.11). Catalysed by ATP-dependent phosphofructokinase / diphosphate-dependent phosphofructokinase: PU630_10920.
Step 4: D-Fructose 1,6-bisphosphate <=> Glycerone phosphate + D-Glyceraldehyde 3-phosphate. Reaction R01068 (fbaA), as in step 7 of reaction sequence 7.
Step 5: Glycerone phosphate <=> D-Glyceraldehyde 3-phosphate. Reaction R01015.
Step 6: D-Glyceraldehyde 3-phosphate <=> 3-Phospho-D-glyceroyl phosphate. Reaction R01061 (gap), as in step 5 of reaction sequence 7.
Step 7: 3-Phospho-D-glyceroyl phosphate <=> 3-Phospho-D-glycerate. Reaction R01512.
Step 8: 3-Phospho-D-glycerate <=> 2-Phospho-D-glycerate. Reaction R01518.
Step 9: 2-Phospho-D-glycerate <=> Phosphoenolpyruvate. Reaction R00658 (eno), as in step 2 of reaction sequence 7.
Step 10: Phosphoenolpyruvate <=> Pyruvate. ATP + Pyruvate <=> ADP + Phosphoenolpyruvate (R00200, EC 2.7.1.40). Catalysed by pyruvate kinase: pyk (PU630_08375).

## Reaction sequence 9
Step 1: Ammonia <=> L-Glutamine. ATP + L-Glutamate + Ammonia <=> ADP + Orthophosphate + L-Glutamine (R00253, EC 6.3.1.2). Catalysed by glutamine synthetase: glnA (PU630_07715), glnA (PU630_07790).
Step 2: L-Glutamine <=> Carbamoyl phosphate. 2 ATP + L-Glutamine + HCO3- + H2O <=> 2 ADP + Orthophosphate + L-Glutamate + Carbamoyl phosphate (R00575, EC 6.3.5.5). Catalysed by carbamoyl-phosphate synthase large subunit: carB (PU630_08270); carbamoyl-phosphate synthase small subunit: carA (PU630_08265).
Step 3: Carbamoyl phosphate <=> L-Citrulline. Carbamoyl phosphate + L-Ornithine <=> Orthophosphate + L-Citrulline (R01398, EC 2.1.3.3). Catalysed by ornithine carbamoyltransferase: argF (PU630_10500).
Step 4: L-Citrulline <=> N-(L-Arginino)succinate. ATP + L-Citrulline + L-Aspartate <=> AMP + Diphosphate + N-(L-Arginino)succinate (R01954, EC 6.3.4.5). Catalysed by argininosuccinate synthase: argG (PU630_00175).
Step 5: N-(L-Arginino)succinate <=> L-Arginine. N-(L-Arginino)succinate <=> Fumarate + L-Arginine (R01086, EC 4.3.2.1). Catalysed by argininosuccinate lyase: argH (PU630_10495).
Step 6: L-Arginine <=> CO2 + Ammonia. L-Arginine + 2 H2O <=> L-Ornithine + CO2 + 2 Ammonia (R13308, EC 3.5.3.27). Catalysed by arginine dihydrolase: PU630_13550.

## Reaction sequence 10
Step 1: L-Glutamate <=> N-Acetyl-L-glutamate. Acetyl-CoA + L-Glutamate <=> CoA + N-Acetyl-L-glutamate (R00259, EC 2.3.1.1). Catalysed by glutamate N-acetyltransferase / amino-acid N-acetyltransferase: argJ (PU630_10515).
Step 2: N-Acetyl-L-glutamate <=> N-Acetyl-L-glutamate 5-phosphate. ATP + N-Acetyl-L-glutamate <=> ADP + N-Acetyl-L-glutamate 5-phosphate (R02649, EC 2.7.2.8). Catalysed by acetylglutamate kinase: argB (PU630_10510).
Step 3: N-Acetyl-L-glutamate 5-phosphate <=> N-Acetyl-L-glutamate 5-semialdehyde. N-Acetyl-L-glutamate 5-semialdehyde + Orthophosphate + NADP+ <=> N-Acetyl-L-glutamate 5-phosphate + NADPH + H+ (R03443, EC 1.2.1.38). Catalysed by N-acetyl-gamma-glutamyl-phosphate reductase: argC (PU630_10520).
Step 4: N-Acetyl-L-glutamate 5-semialdehyde <=> N-Acetylornithine. N-Acetylornithine + 2-Oxoglutarate <=> N-Acetyl-L-glutamate 5-semialdehyde + L-Glutamate (R02283, EC 2.6.1.11). Catalysed by acetylornithine/N-succinyldiaminopimelate aminotransferase: PU630_10505.
Step 5: N-Acetylornithine <=> L-Ornithine. N-Acetylornithine + L-Glutamate <=> L-Ornithine + N-Acetyl-L-glutamate (R02282, EC 2.3.1.35). Catalysed by glutamate N-acetyltransferase / amino-acid N-acetyltransferase: argJ.

## Reaction sequence 11 (genes listed for only part of it)
Step 1: Acetyl-CoA + Oxaloacetate <=> Citrate. Reaction R00351 (PU630_09630, PU630_13740), as in step 1 of reaction sequence 5.
Step 2: Citrate <=> cis-Aconitate. Reaction R01325 (acnA), as in step 2 of reaction sequence 5.
Step 3: cis-Aconitate <=> Isocitrate. Reaction R01900 (acnA), as in step 2 of reaction sequence 5.
Step 4: Isocitrate <=> Glyoxylate. Isocitrate <=> Succinate + Glyoxylate (R00479, EC 4.1.3.1). Catalysed by isocitrate/methylisocitrate lyase: aceA (PU630_03785).
Step 5: Acetyl-CoA + Glyoxylate <=> (S)-Malate. (S)-Malate + CoA <=> Acetyl-CoA + H2O + Glyoxylate (R00472, EC 2.3.3.9). Catalysed by malate synthase: aceB (PU630_03780).
Step 6: (S)-Malate <=> Oxaloacetate. Reaction R00342.

## Reaction sequence 12 (genes listed for only part of it)
Step 1: UDP <=> dUDP. Reaction R02018 (nrdE, nrdF), as in step 7 of reaction sequence 3.
Step 2: dUDP <=> dUTP. Reaction R02331 (ndk), as in step 8 of reaction sequence 3.
Step 3: dUTP <=> dUMP. dUTP + H2O <=> dUMP + Diphosphate (R02100, EC 3.6.1.23). Catalysed by dUTP diphosphatase: dut (PU630_07895).
Step 4: dUMP <=> dTMP. Reaction R02101 or R06613.
Step 5: dTMP <=> dTDP. ATP + dTMP <=> ADP + dTDP (R02094, EC 2.7.4.9). Catalysed by dTMP kinase: PU630_05890.
Step 6: dTDP <=> dTTP. ATP + dTDP <=> ADP + dTTP (R02093, EC 2.7.4.6). Catalysed by nucleoside-diphosphate kinase: ndk.

## Reaction sequence 13 (genes listed for only part of it)
Step 1: D-Fructose 6-phosphate <=> D-Glucosamine 6-phosphate. L-Glutamine + D-Fructose 6-phosphate <=> L-Glutamate + D-Glucosamine 6-phosphate (R00768, EC 2.6.1.16). Catalysed by glutamine---fructose-6-phosphate transaminase (isomerizing): glmS (PU630_12880).
Step 2: D-Glucosamine 6-phosphate <=> alpha-D-Glucosamine 1-phosphate. alpha-D-Glucosamine 1-phosphate <=> D-Glucosamine 6-phosphate (R02060, EC 5.4.2.10). Catalysed by phosphoglucosamine mutase: glmM (PU630_12965).
Step 3: alpha-D-Glucosamine 1-phosphate <=> N-Acetyl-alpha-D-glucosamine 1-phosphate. Acetyl-CoA + alpha-D-Glucosamine 1-phosphate <=> CoA + N-Acetyl-alpha-D-glucosamine 1-phosphate (R05332, EC 2.3.1.157). Catalysed by bifunctional UDP-N-acetylglucosamine pyrophosphorylase / glucosamine-1-phosphate N-acetyltransferase: glmU (PU630_10265).
Step 4: N-Acetyl-alpha-D-glucosamine 1-phosphate <=> UDP-N-acetyl-alpha-D-glucosamine. UTP + N-Acetyl-alpha-D-glucosamine 1-phosphate <=> Diphosphate + UDP-N-acetyl-alpha-D-glucosamine (R00416, EC 2.7.7.23). Catalysed by bifunctional UDP-N-acetylglucosamine pyrophosphorylase / glucosamine-1-phosphate N-acetyltransferase: glmU.
Step 5: UDP-N-acetyl-alpha-D-glucosamine <=> UDP-N-acetyl-3-(1-carboxyvinyl)-D-glucosamine. Phosphoenolpyruvate + UDP-N-acetyl-alpha-D-glucosamine <=> UDP-N-acetyl-3-(1-carboxyvinyl)-D-glucosamine + Orthophosphate (R00660, EC 2.5.1.7). Catalysed by UDP-N-acetylglucosamine 1-carboxyvinyltransferase: murA (PU630_08940).
Step 6: UDP-N-acetyl-3-(1-carboxyvinyl)-D-glucosamine <=> UDP-N-acetylmuramate. Reaction R03191 or R03192.

## Reaction sequence 14 (genes listed for only part of it)
Step 1: Oxaloacetate + Propanoyl-CoA <=> 2-Methylcitrate. 2-Methylcitrate + CoA <=> Propanoyl-CoA + Oxaloacetate + H2O (R00931, EC 2.3.3.5). Catalysed by 2-methylcitrate synthase: PU630_13740.
Step 2: 2-Methylcitrate <=> 2-Methyl-trans-aconitate. Reaction R11263.
Step 3: 2-Methyl-trans-aconitate <=> (Z)-But-2-ene-1,2,3-tricarboxylate. Reaction R11264.
Step 4: (Z)-But-2-ene-1,2,3-tricarboxylate <=> (2S,3R)-3-Hydroxybutane-1,2,3-tricarboxylate. (2S,3R)-3-Hydroxybutane-1,2,3-tricarboxylate <=> (Z)-But-2-ene-1,2,3-tricarboxylate + H2O (R04425, EC 4.2.1.99). Catalysed by aconitate hydratase A / 2-methylisocitrate dehydratase: acnA.
Step 5: (2S,3R)-3-Hydroxybutane-1,2,3-tricarboxylate <=> Succinate. (2S,3R)-3-Hydroxybutane-1,2,3-tricarboxylate <=> Pyruvate + Succinate (R00409, EC 4.1.3.30). Catalysed by isocitrate/methylisocitrate lyase: aceA; methylisocitrate lyase: prpB (PU630_13745).
Step 6: Succinate <=> Fumarate. Quinone + Succinate <=> Hydroquinone + Fumarate (R02164, EC 1.3.5.1). Catalysed by succinate dehydrogenase flavoprotein subunit: sdhA (PU630_12000); succinate dehydrogenase cytochrome b subunit: sdhC (PU630_11990).
Step 7: Fumarate <=> (S)-Malate. Reaction R01082.
Step 8: (S)-Malate <=> Oxaloacetate. (S)-Malate + Quinone <=> Oxaloacetate + Hydroquinone (R00361, EC 1.1.5.4). Catalysed by malate dehydrogenase (quinone): mqo (PU630_04270).

## Reaction sequence 15 (genes listed for only part of it)
Step 1: 2-Oxoglutarate + Enzyme N6-(lipoyl)lysine => [Dihydrolipoyllysine-residue succinyltransferase] S-succinyldihydrolipoyllysine. Reaction R00621 then R03316 or R01700.
Step 2: [Dihydrolipoyllysine-residue succinyltransferase] S-succinyldihydrolipoyllysine => Succinyl-CoA + Enzyme N6-(dihydrolipoyl)lysine. Reaction R02570.
Step 3: Enzyme N6-(dihydrolipoyl)lysine <=> Enzyme N6-(lipoyl)lysine. Enzyme N6-(dihydrolipoyl)lysine + NAD+ <=> Enzyme N6-(lipoyl)lysine + NADH + H+ (R07618, EC 1.8.1.4). Catalysed by dihydrolipoyl dehydrogenase: lpdA (PU630_06170), lpdA (PU630_07815).
Step 4: Succinyl-CoA <=> Succinate. ATP + Succinate + CoA <=> ADP + Orthophosphate + Succinyl-CoA (R00405, EC 6.2.1.5). Catalysed by succinyl-CoA synthetase alpha subunit: sucD (PU630_12580); succinyl-CoA synthetase beta subunit: sucC (PU630_12585).
Step 5: Succinate <=> Fumarate. Reaction R02164 (sdhA, sdhC), as in step 6 of reaction sequence 14.
Step 6: Fumarate <=> (S)-Malate. Reaction R01082.
Step 7: (S)-Malate <=> Oxaloacetate. Reaction R00361 (mqo), as in step 8 of reaction sequence 14.

## Reaction sequence 16 (genes listed for only part of it)
Step 1: D-Fructose 6-phosphate + D-Glyceraldehyde 3-phosphate <=> D-Erythrose 4-phosphate + D-Xylulose 5-phosphate (R01067, EC 2.2.1.1). Catalysed by transketolase: tkt (PU630_06615).
Step 2: D-Erythrose 4-phosphate + D-Fructose 6-phosphate <=> Sedoheptulose 7-phosphate + D-Glyceraldehyde 3-phosphate. Sedoheptulose 7-phosphate + D-Glyceraldehyde 3-phosphate <=> D-Erythrose 4-phosphate + D-Fructose 6-phosphate (R08575, EC 2.2.1.2). Catalysed by transaldolase: tal (PU630_06610).
Step 3: Sedoheptulose 7-phosphate + D-Glyceraldehyde 3-phosphate <=> D-Ribose 5-phosphate + D-Xylulose 5-phosphate (R01641, EC 2.2.1.1). Catalysed by transketolase: tkt.
Step 4: D-Xylulose 5-phosphate <=> D-Ribulose 5-phosphate. D-Ribulose 5-phosphate <=> D-Xylulose 5-phosphate (R01529, EC 5.1.3.1). Catalysed by ribulose-phosphate 3-epimerase: rpe (PU630_08310).
Step 5: D-Ribulose 5-phosphate <=> D-Ribose 5-phosphate. Reaction R01056.

## Reaction sequence 17 (genes listed for only part of it)
Step 1: Acetyl-CoA <=> Acetoacetyl-CoA. Reaction R00238.
Step 2: Acetoacetyl-CoA + Acetyl-CoA <=> (S)-3-Hydroxy-3-methylglutaryl-CoA. Reaction R01978.
Step 3: (S)-3-Hydroxy-3-methylglutaryl-CoA <=> (R)-Mevalonate. Reaction R02082.
Step 4: (R)-Mevalonate <=> (R)-5-Phosphomevalonate. ATP + (R)-Mevalonate <=> ADP + (R)-5-Phosphomevalonate (R02245, EC 2.7.1.36). Catalysed by mevalonate kinase: mvk (PU630_03715).
Step 5: (R)-5-Phosphomevalonate <=> (R)-5-Diphosphomevalonate. ATP + (R)-5-Phosphomevalonate <=> ADP + (R)-5-Diphosphomevalonate (R03245, EC 2.7.4.2). Catalysed by phosphomevalonate kinase: PU630_03725.
Step 6: (R)-5-Diphosphomevalonate <=> Isopentenyl diphosphate. ATP + (R)-5-Diphosphomevalonate <=> ADP + Orthophosphate + Isopentenyl diphosphate + CO2 (R01121, EC 4.1.1.33). Catalysed by diphosphomevalonate decarboxylase: mvaD (PU630_03720).
Step 7: Isopentenyl diphosphate <=> Dimethylallyl diphosphate (R01123, EC 5.3.3.2). Catalysed by isopentenyl-diphosphate Delta-isomerase: fni (PU630_03730).

## Reaction sequence 18
Step 1: Octanoyl-[acp] <=> [Lipoyl-carrier protein E2]-N6-octanoyl-L-lysine. Octanoyl-[acp] + Lipoyl-carrier protein E2 <=> [Lipoyl-carrier protein E2]-N6-octanoyl-L-lysine + Acyl-carrier protein (R12427, EC 2.3.1.181). Catalysed by lipoyl(octanoyl) transferase: lipB (PU630_08815).
Step 2: [Lipoyl-carrier protein E2]-N6-octanoyl-L-lysine <=> Enzyme N6-(dihydrolipoyl)lysine. [Lipoyl-carrier protein E2]-N6-octanoyl-L-lysine + [Fe-S] cluster scaffold protein carrying a [4Fe-4S]2+ cluster + 2 S-Adenosyl-L-methionine + 2 Reduced [2Fe-2S] ferredoxin + 8 H+ <=> Enzyme N6-(dihydrolipoyl)lysine + [Fe-S] cluster scaffold protein + 2 Hydrogen sulfide + 4 Fe2+ + 2 L-Methionine + 2 5'-Deoxyadenosine + 2 Oxidized [2Fe-2S] ferredoxin (R12423, EC 2.8.1.8). Catalysed by lipoyl synthase: lipA (PU630_08820).
Step 3: From the substrate of step 1: Octanoyl-[acp] <=> [Glycine cleavage system H]-N6-octanoyl-L-lysine. Octanoyl-[acp] + Glycine cleavage system H <=> [Glycine cleavage system H]-N6-octanoyl-L-lysine + Acyl-carrier protein (R12428, EC 2.3.1.181). Catalysed by lipoyl(octanoyl) transferase: lipB.

This pathway is Metabolic pathways - Microbacterium horticulturae.
KEGG pathway mhot01100
Class: Pathway map
